omega-hydroxylation of caprate and laurate in an organism or community that the file does not name
Subsystem of new_model_v2 (LewisLabUCSD/celegans_reconciliation), a genome-scale metabolic model of an organism or community that the file does not name. It holds 4 reactions and 3 genes.

1. decanoyl-CoA hydrolase, EC 3.1.2.2
   H2O + decanoyl-CoA <-> H+ + CoA + caprate  (cytosol)
   Genes: (W03D8.8) or (K05B2.4) or (T05E7.1)
   Note: proteins: W03D8.8, K05B2.4, T05E7.1

2. RXN_11325_c
   NADP+ + hydroxyl + caprate -> NADPH + Omega;-hydroxycaprate  (cytosol)

3. ω-hydroxydecanoate dehydrogenase, EC 1.1.1.66
   NAD+ + Omega;-hydroxycaprate -> H+ + NADH + 10-oxodecanoate  (cytosol)

4. lauroyl-CoA hydrolase, EC 3.1.2.2
   H2O + Dodecanoyl-CoA (n-C12:0CoA) <-> H+ + CoA + Dodecanoate (n-C12:0)  (cytosol)
   Genes: (W03D8.8) or (K05B2.4) or (T05E7.1)
   Note: proteins: W03D8.8, K05B2.4, T05E7.1